Phenylalanine, tyrosine and tryptophan biosynthesis in an organism or community that the file does not name
Subsystem of TBhypo3838_SEED_model (joshamilton/Hamilton_acI_2017), a genome-scale metabolic model of an organism or community that the file does not name. It holds 6 reactions and 5 genes.
The model file names no subsystems; reactions are grouped by the subsystem or pathway that their identifiers have in BiGG, VMH, KEGG or MetaCyc, so a group may be only a fragment of its pathway.

- Indoleglycerol phosphate ⇌ Glyceraldehyde3-phosphate + indol in the cytosol_0. (1S,2R)-1-C-(indol-3-yl)glycerol 3-phosphate (EC 4.2.1.20), encoded by TBhypo3838_CDS_833 and TBhypo3838_CDS_834.
- indol + L-Serine → L-Tryptophan + H2O in the cytosol_0. L-Serine hydro-lyase (adding indoleglycerol-phosphate) (EC 4.2.1.20), encoded by TBhypo3838_CDS_833 and TBhypo3838_CDS_834.
- Prephenate + H+ → H2O + CO2 + Phenylpyruvate in the cytosol_0. Prephenate hydro-lyase (decarboxylating) (EC 4.2.1.91), encoded by TBhypo3838_CDS_876.
- NH3 + Chorismate → H+ + Pyruvate + H2O + Anthranilate in the cytosol_0. Chorismate pyruvate-lyase (amino-accepting) (EC 4.1.3.27), encoded by TBhypo3838_CDS_879 and unknown gene.
- 3-phosphoshikimate + Phosphoenolpyruvate ⇌ 5-O--1-Carboxyvinyl-3-phosphoshikimate + H+ + Phosphate in the cytosol_0. Phosphoenolpyruvate:3-phosphoshikimate (EC 2.5.1.19), encoded by TBhypo3838_CDS_602.
- L-Glutamine + Chorismate → H+ + Pyruvate + L-Glutamate + Anthranilate in the cytosol_0. Chorismate pyruvate-lyase (amino-accepting) (EC 4.1.3.27), encoded by TBhypo3838_CDS_879 and unknown gene.